One subsystem of AGORA2 Escherichia coli KTE37, a genome-scale metabolic model of Escherichia coli KTE37, version 2.01: 8 reactions and 8 genes.

reaction | equation | compartment | EC | gene rule | PMID
CMP-N-acetylneuraminate:alpha-N-acetylneuraminyl-2,3-beta-D-galactoside alpha-2,8-N-acetylneuraminyltransferase | CMP-N-acetyl-beta-neuraminate(2-) + alpha-N-acetylneuraminosyl-(2->3)-beta-D-galactosyl-(1->4)-beta-D-glucosylceramide(1-) <=> CMP + GD3 + H+ | cytosol | - | WG5_RS13405 | -
CMP-N-acetylneuraminate:alpha-N-acetylneuraminyl-2,3-beta-D-galactoside alpha-2,8-N-acetylneuraminyltransferase | alpha-N-Acetylneuraminyl-2,3-beta-D-galactosyl-R + CMP-N-acetyl-beta-neuraminate(2-) <=> alpha-N-Acetylneuraminyl-2,8-alpha-N-acetylneuraminyl-2,3-beta-D- galactosyl-R + CMP + H+ | cytosol | - | WG5_RS13405 | -
Acylneuraminyl hydrolase | N-acetylneuraminate + GT1b <=> GQ1 + H2O | cytosol | - | WP_000871499.1 | -
Acylneuraminyl hydrolase | N-acetylneuraminate + D-galactosyl-N-acylsphingosine + H+ <=> N-Acetylneuraminyl-Galactosylceramide + H2O | cytosol | - | WP_000871499.1 | -
beta-L-galactose-1-phosphate phosphohydrolase | D-galactopyranose 1-phosphate + H2O <=> L-Galactose + phosphate | cytosol | - | WP_001298457.1 | -
Dolichyl-beta-D-mannosyl-phosphate dolichylphosphohydrolase | Dolichyl phosphate D-mannose, human liver homolog + 10 H2O <=> dolichyl phosphate(2-) + 10 H+ + 10 D-Mannose | cytosol | - | WP_001329855.1 | -
D-Galactosyl-N-acetyl-D-galactosaminyl-(N-acetylneuraminyl)-D- galactosyl-D-glucosylceramide galactohydrolase | ganglioside GM1 + H2O <=> N-Acetyl-D-galactosaminyl-1,4-beta-N-acetylneuraminyl-2,3-alpha-D- galactosyl-1,4-beta-D-glucosylceramide + D-Galactose | cytosol | - | WP_016235911.1 or WG5_RS13760 | -
UDP-alpha-D-galactose:D-galactosyl-(1->4)-beta-D-glucosyl-R 3-beta-galactosyltransferase | D-Galactosyl-1,4-beta-D-glucosyl-R + UDP-D-galactose(2-) <=> D-Galactosyl-1,3-beta-D-galactosyl-1,4-beta-D-glucosyl-R + H+ + UDP | cytosol | - | WG5_RS14480 or WP_000139684.1 | -

Subsystem: N-glycan degradation